One subsystem of SRR9275034.asm1 (Gibbons-Lab/2021_microbiome_course_data), a genome-scale metabolic model of an organism or community that the file does not name: 6 reactions and 3 genes.
The model file names no subsystems; reactions are grouped by the subsystem or pathway that their identifiers have in BiGG, VMH, KEGG or MetaCyc, so a group may be only a fragment of its pathway.

- ATP + Beta D-Galactose => ADP + D-Galactose 6-phosphate + H+ in the cytosol. A6PAG2, no gene assigned.
- ATP + Beta-D-fructose => ADP + D-Fructose 6-phosphate + H+ in the cytosol. ABFPT2, no gene assigned.
- Alpha D-glucose => D-Fructose in the cytosol. DGAK, no gene assigned.
- D-Fructose 1-phosphate <=> Dihydroxyacetone phosphate + D-Glyceraldehyde in the cytosol. D Fructose 1 phosphate D glyceraldehyde 3 phosphate lyase (EC 4.1.2.13), encoded by k141_0_142.
- GTP + H+ + D-Mannose 1-phosphate => GDP-D-mannose + Diphosphate in the cytosol. Mannose 1 phosphate guanylyltransferase (EC 2.7.7.13), encoded by k141_43_64.
- NAD+ + D-Sorbitol => D-Fructose + H+ + NADH in the cytosol. D sorbitol dehydrogenase  D fructose producing (EC 1.1.1.14, 1.1.1.15), encoded by k141_35_164.

Subsystem: Fructose and mannose metabolism